Milne2011 - Genome-scale metabolic network of Clostridium beijerinckii (iCB925) (MathCancer/PhysiCell): Purine and Pyrimidine Biosynthesis
Organism: an organism or community that the file does not name
18 reactions and 20 genes.
The model file names no subsystems; reactions are grouped by the subsystem or pathway that their identifiers have in BiGG, VMH, KEGG or MetaCyc, so a group may be only a fragment of its pathway.

reaction | equation | compartment | EC | gene rule | PMID
AICART: Phosphoribosylaminoimidazolecarboxamide formyltransferase | 10fthf + aicar → fprica + thf | cytoplasm | 2.1.2.3 | Cbei_1059 or Cbei_3561 | -
IMPC: IMP cyclohydrolase | fprica → h2o + imp | cytoplasm | 2.1.2.3, 3.5.4.10 | Cbei_1059 | -
ADSS: Adenylosuccinate synthase | asp-L + gtp + imp → dcamp + gdp + 2 h + pi | cytoplasm | 6.3.4.4 | Cbei_2082 or Cbei_5074 | -
IMPD: IMP dehydrogenase | h2o + imp + nad → h + nadh + xmp | cytoplasm | 1.1.1.205 | Cbei_0480 or Cbei_2114 or Cbei_0331 | -
GMPS: GMP synthase | atp + nh4 + xmp → amp + gmp + 2 h + ppi | cytoplasm | 6.3.5.2 | Cbei_0332 | -
GMPS2: GMP synthase | atp + gln-L + h2o + xmp → amp + glu-L + gmp + 2 h + ppi | cytoplasm | 6.3.5.2 | Cbei_0332 | -
ASPCT: Aspartate carbamoyltransferase | asp-L + cbp → cbasp + h + pi | cytoplasm | 2.1.3.2 | Cbei_1000 or Cbei_1001 | -
DHORTS: Dihydroorotase | cbasp + h → dhor-S + h2o | cytoplasm | 3.5.2.3 | Cbei_1002 | -
DHORD2: Dihydoorotic acid dehydrogenase (quinone8) | dhor-S + q8 → orot + q8h2 | cytoplasm | - | Cbei_1005 | -
ORPT: Orotate phosphoribosyltransferase | orot + prpp → orot5p + ppi | cytoplasm | 2.4.2.10 | Cbei_1006 | -
OMPDC: Orotidine-5'-phosphate decarboxylase | h + orot5p → co2 + ump | cytoplasm | 4.1.1.23 | Cbei_1003 or Cbei_4647 | -
DHORD5: Dihydroorotic acid (menaquinone-8) | dhor-S + mqn8 → mql8 + orot | cytoplasm | - | Cbei_1005 | -
CTPS2: CTP synthase (glutamine) | atp + gln-L + h2o + utp → adp + ctp + glu-L + 2 h + pi | cytoplasm | 6.3.4.2 | Cbei_0398 | -
GARFT: Phosphoribosylglycinamide formyltransferase | 10fthf + gar → fgam + h + thf | cytoplasm | 2.1.2.2 | Cbei_1058 | -
PRFGS: Phosphoribosylformylglycinamidine synthase | atp + fgam + gln-L + h2o → adp + fpram + glu-L + h + pi | cytoplasm | 6.3.5.3 | Cbei_1053 | -
PRAIS: Phosphoribosylaminoimidazole synthase | atp + fpram → adp + air + 2 h + pi | cytoplasm | 6.3.3.1 | Cbei_1057 | -
GART: GAR transformylase-T | atp + for + gar → adp + fgam + h + pi | cytoplasm | 2.1.2, 2.1.2.- | Cbei_1058 | -
GLUPRT: Glutamine phosphoribosyldiphosphate amidotransferase | gln-L + h2o + prpp → glu-L + ppi + pram | cytoplasm | 2.4.2.14 | Cbei_1056 | -

Genes: Cbei_2082, Cbei_5074, Cbei_1059, Cbei_3561, Cbei_1000, Cbei_1001, Cbei_0398, Cbei_1005, Cbei_1002, Cbei_1058, Cbei_1056, Cbei_0332, Cbei_0480, Cbei_2114, Cbei_0331, Cbei_1003, Cbei_4647, Cbei_1006, Cbei_1057, Cbei_1053